717960.3 (emmamglass/PATHGENN): Glycolysis / Gluconeogenesis
Organism: Faecalitalea cylindroides T2-87
21 reactions and 32 genes.
The model file names no subsystems; reactions are grouped by the subsystem or pathway that their identifiers have in BiGG, VMH, KEGG or MetaCyc, so a group may be only a fragment of its pathway.
Gene identifiers with a prefix, such as fro:AALO17_14070, appear to be sequence matches in KEGG and can belong to other species.

- Glucose-1-phosphate <=> D-glucose-6-phosphate in the cytosol. Phosphoglucomutase (EC 5.4.2.2, 5.4.2.5), encoded by fro:AALO17_14070 or scou:SCORR_v1c07590 or euc:EC1_09150.
- D-glucose-6-phosphate <=> beta-D-Glucose 6-phosphate in the cytosol. Glucose-6-Phosphate Isomerase (EC 5.1.3.15, 5.3.1.9), encoded by euc:EC1_12320 or pmn:PMN2A_1173 or euc:EC1_01640.
- Salicin-6P + H2O <=> Saligenin + beta-D-Glucose 6-phosphate in the cytosol. Salicin 6-phosphate glucohydrolase (EC 3.2.1.86), encoded by ciu:G4D55_00565 or euc:EC1_20120 or euc:EC1_13450 or jeh:EJN90_06830 or bacq:DOE78_21465.
- Arbutin-6P + H2O <=> Quinol + beta-D-Glucose 6-phosphate in the cytosol. Arbutin 6-phosphate glucohydrolase (EC 3.2.1.86), encoded by ciu:G4D55_00565 or euc:EC1_20120 or euc:EC1_13450 or jeh:EJN90_06830 or bacq:DOE78_21465.
- ATP + beta-D-Glucose <=> ADP + H+ + beta-D-Glucose 6-phosphate in the cytosol. Glucokinase (EC 2.7.1.1, 2.7.1.2), encoded by rdp:RD2015_3675 or myl:C3E77_01360.
- beta-D-Glucose 6-phosphate <=> D-fructose-6-phosphate in the cytosol. Glucose-6-Phosphate Isomerase (EC 5.3.1.9), encoded by euc:EC1_12320 or euc:EC1_01640.
- 3-Phosphoglycerate <=> 2-Phospho-D-glycerate in the cytosol. 2-Phospho-D-glycerate 2,3-phosphomutase (EC 5.4.2.1, 5.4.2.11, 5.4.2.12), encoded by ciu:G4D55_20365 or fro:AALO17_20270 or ssah:HSISS4_00897.
- 2-Phospho-D-glycerate <=> H2O + Phosphoenolpyruvate in the cytosol. 14-3-2-protein (EC 4.2.1.11), encoded by fro:AALO17_07220.
- ADP + Phosphoenolpyruvate + H+ <=> ATP + Pyruvate in the cytosol. ATP:pyruvate 2-O-phosphotransferase (EC 2.7.1.40), encoded by fro:AALO17_07530.
- CoA + Pyruvate + 2 Oxidizedferredoxin <=> Acetyl-CoA + CO2 + H+ + 2 Reducedferredoxin in the cytosol. pyruvate synthase (EC 1.2.7.-, 1.2.7.1), encoded by euc:EC1_01630.
- Pyruvate + TPP + H+ => CO2 + 2-Hydroxyethyl-ThPP in the cytosol. pyruvate dehydrogenase E1 component alpha subunit (EC 1.2.4.1, 2.2.1.6, 4.1.1.1), encoded by fro:AALO17_23770 or euc:EC1_15120.
- H2O + Glucose-1-phosphate => Phosphate + ALPHA-D-GLUCOSE in the cytosol. Alpha-D-Glucose-1-Phosphate Phosphohydrolase (EC 3.1.3.10), encoded by csr:Cspa_c22530.
- ALPHA-D-GLUCOSE + ATP <=> 6-O-phosphonato-alpha-D-glucopyranose + ADP + H+ in the cytosol. ATP:alpha-D-glucose 6-phosphotransferase (EC 2.7.1.1, 2.7.1.2), encoded by rdp:RD2015_3675 or myl:C3E77_01360.
- 6-O-phosphonato-alpha-D-glucopyranose <=> 6-O-phosphonato-beta-D-fructofuranose in the cytosol. RXN-6182 (EC 5.3.1.9), encoded by euc:EC1_12320 or euc:EC1_01640.
- ATP + 6-O-phosphonato-beta-D-fructofuranose <=> ADP + H+ + 1,6-di-O-phosphonato-beta-D-fructofuranose in the cytosol. 6-phosphofructokinase (EC 2.7.1.11), encoded by fro:AALO17_07520 or ciu:G4D55_08755.
- 1,6-di-O-phosphonato-beta-D-fructofuranose <=> Glycerone-phosphate + Glyceraldehyde3-phosphate in the cytosol. 1,6-Diphosphofructose aldolase (EC 4.1.2.13), encoded by aarg:Aargi30884_23850.
- Glyceraldehyde3-phosphate <=> Glycerone-phosphate in the cytosol. Triosephosphate Isomerase (EC 5.3.1.1), encoded by euc:EC1_07560.
- NAD + Phosphate + Glyceraldehyde3-phosphate <=> 1,3-Bisphospho-D-glycerate + NADH + H+ in the cytosol. 3-phosphoglyceraldehyde dehydrogenase (EC 1.2.1.12, 1.2.1.59), encoded by mhg:MHY_27460 or euc:EC1_09190.
- ATP + 3-Phosphoglycerate <=> ADP + 1,3-Bisphospho-D-glycerate in the cytosol. 3-PGK (EC 2.7.2.3), encoded by euc:EC1_07570.
- Ethanol + NAD <=> NADH + H+ + Acetaldehyde in the cytosol. ALCOHOL-DEHYDROG-RXN (EC 1.1.1.1, 1.1.1.71), encoded by euc:EC1_04010 or eel:EUBELI_01490.
- Acetaldehyde + H2O + NAD <=> NADH + Acetate + 2 H+ in the cytosol. Aldehyde Dehydrogenase, Putative (Aldh) (EC 1.2.1.3, 1.2.1.5), encoded by euc:EC1_04020.